# De Novo Triacylglycerol Biosynthesis TG(i-20:0/a-13:0/i-14:0) (SMP0111159, PW112202)

Organism: Bos taurus
Category: Metabolic
Propagated by homology from PW041138

## Summary
A triglyceride (TG, triacylglycerol, TAG, or triacylglyceride) is an ester derived from glycerol and three fatty acids. Triglycerides are the main constituents of body fat in humans and other animals, as well as vegetable fat. They are also present in the blood to enable the bidirectional transference of adipose fat and blood glucose from the liver, and are a major component of human skin oils (Wikipedia). De novo biosynthesis of triglycerides is also known as the phosphatidic acid pathway, and it is mainly associated with the liver and adipose tissue. All membrane-localized enzymes are coloured dark green in the image. First, dihydroxyacetone phosphate (or glycerone phosphate) from glycolysis is used by the cytosolic enzyme glycerol-3-phosphate dehydrogenase [NAD(+)] to synthesize sn-glycerol 3-phosphate. Second, the mitochondrial outer membrane enzyme glycerol-3-phosphate acyltransferase esterifies an acyl-group to the sn-1 position of sn-glycerol 3-phosphate to form 1-acyl-sn-glycerol 3-phosphate (lysophosphatidic acid or LPA). The next three steps are localized to the endoplasmic reticulum membrane. The enzyme 1-acyl-sn-glycerol-3-phosphate acyltransferase converts LPA into phosphatidic acid (1,2-diacyl-sn-glycerol 3-phosphate) by esterifying an acyl-group to the sn-2 position of the glycerol backbone. Next, magnesium-dependent phosphatidate phosphatase catalyzes the conversion of phosphatidic acid into diacylglycerol. Last, the enzyme diacylglycerol O-acyltransferase synthesizes triacylglycerol from diacylglycerol and a fatty acyl-CoA.

## Proteins
Glycerol-3-phosphate dehydrogenase [NAD(+)], cytoplasmic (GPD1, Q5EA88); Dihydroxyacetone phosphate acyltransferase (GNPAT, A4IF87); Lipin 1 (LPIN1, E1BPE8); Diacylglycerol O-acyltransferase 1 (DGAT1, Q8MK44); 1-acyl-sn-glycerol-3-phosphate acyltransferase alpha (AGPAT1, Q95JH2)

## Metabolites
Anteisotridecanoyl-CoA; Coenzyme A; DG(i-20:0/a-13:0/0:0); Dihydroxyacetone phosphate; Glycerol 3-phosphate; Hydrogen Ion; Isoeicosanoyl-CoA; Isotetradecanoyl-CoA; LPA(i-20:0/0:0); NAD; NADH; PA(i-20:0/a-13:0); Phosphate; TG(i-20:0/a-13:0/i-14:0); Water

## Steps
1. NADH + Dihydroxyacetone phosphate + Hydrogen Ion => NAD + Glycerol 3-phosphate; catalysed by Glycerol-3-phosphate dehydrogenase [NAD(+)], cytoplasmic (GPD1)
2. Isoeicosanoyl-CoA + Glycerol 3-phosphate => Coenzyme A + LPA(i-20:0/0:0); catalysed by Dihydroxyacetone phosphate acyltransferase (GNPAT)
3. Transport: LPA(i-20:0/0:0) [Mitochondrial Outer Membrane] => LPA(i-20:0/0:0) [Endoplasmic Reticulum Membrane]
4. Anteisotridecanoyl-CoA + LPA(i-20:0/0:0) => Coenzyme A + PA(i-20:0/a-13:0); catalysed by 1-acyl-sn-glycerol-3-phosphate acyltransferase alpha (AGPAT1)
5. Water + PA(i-20:0/a-13:0) => DG(i-20:0/a-13:0/0:0) + Phosphate; catalysed by Lipin 1 (LPIN1)
6. DG(i-20:0/a-13:0/0:0) + Isotetradecanoyl-CoA => Coenzyme A + TG(i-20:0/a-13:0/i-14:0); catalysed by Diacylglycerol O-acyltransferase 1 (DGAT1)

## Linked pathways
Glycolysis via Dihydroxyacetone phosphate

## References
PMID 8944226